Lactobacillus acetotolerans DSM 20749 = JCM 3825 (Tjmoutinho/Lactobacillus): Starch and sucrose metabolism
Organism: Lactobacillus acetotolerans DSM 20749 = JCM 3825
7 reactions and 8 genes.
The model file names no subsystems; reactions are grouped by the subsystem or pathway that their identifiers have in BiGG, VMH, KEGG or MetaCyc, so a group may be only a fragment of its pathway.

1. alpha,alpha-Trehalose:orthophosphate beta-D-glucosyltransferase (rxn01966_c), EC 2.4.1.64
   Phosphate + TRHL <-> D-Glucose + beta-D-Glucose 1-phosphate  (cytosol)
   Genes: 1423714_._4_._peg_._455

2. Maltose:phosphate 1-beta-D-glucosyltransferase (rxn01132_c), EC 2.4.1.8
   Phosphate + Maltose <-> D-Glucose + beta-D-Glucose 1-phosphate  (cytosol)
   Genes: 1423714_._4_._peg_._455

3. alpha,alpha-Trehalose-6-phosphate phosphoglucohydrolase (rxn00606_c), EC 3.2.1.122, 3.2.1.93
   H2O + Trehalose 6-phosphate <-> D-Glucose + D-glucose-6-phosphate  (cytosol)
   Genes: 1423714_._4_._peg_._1271

4. Maltodextrin glucosidase (maltotriose) (rxn05746_c), EC 2.4.1.8, 3.2.1.20
   H2O + Amylotriose <-> D-Glucose + Maltose  (cytosol)
   Genes: 1423714_._4_._peg_._457

5. maltose glucohydrolase (rxn00022_c), EC 3.2.1.20
   H2O + Maltose -> 2 D-Glucose  (cytosol)
   Genes: 1423714_._4_._peg_._457 or 1423714_._4_._peg_._398 or 1423714_._4_._peg_._373 or 1423714_._4_._peg_._1491

6. beta-D-Glucose 1-phosphate 1,6-phosphomutase (rxn01967_c), EC 5.4.2.6
   beta-D-Glucose 1-phosphate <-> beta-D-Glucose 6-phosphate  (cytosol)
   Genes: 1423714_._4_._peg_._454 or 1423714_._4_._peg_._454

7. 3-phospho-D-glyceroyl-phosphate:alpha-D-glucose-1-phosphate 6-phosphotransferase (rxn01215_c), EC 2.7.1.106
   H+ + Glucose-1-phosphate + 1,3-Bisphospho-D-glycerate <-> 3-Phosphoglycerate + alpha-D-glucose-1,6-biphosphate  (cytosol)
   Genes: 1423714_._4_._peg_._1199

Genes: 1423714_._4_._peg_._457, 1423714_._4_._peg_._398, 1423714_._4_._peg_._373, 1423714_._4_._peg_._1491, 1423714_._4_._peg_._455, 1423714_._4_._peg_._1199, 1423714_._4_._peg_._454, 1423714_._4_._peg_._1271